AGORA2 Enterococcus faecalis 5952: Thiamine metabolism
Organism: Enterococcus faecalis 5952
9 reactions and 10 genes.

1. tRNA uracil 4-sulfurtransferase
   Adenylyl-[ThiS protein] + S-sulfanylcysteine-[IscS protein] + Nicotinamide adenine dinucleotide phosphate - reduced <=> AMP + HS-[IscS protein] + Nicotinamide adenine dinucleotide phosphate + Thiocarboxy-[ThiS protein]  (cytosol)
   Genes: 1158670.3.2604_15.peg

2. thiazole phosphate synthesis
   ATP + L-cysteine + 1-deoxy-D-xylulose 5-phosphate + L-tyrosine => 4-Hydroxy-benzyl alcohol + 4-Methyl-5-(2-phosphoethyl)-thiazole + L-alanine + AMP + Carbon dioxide + Water + proton + Diphosphate  (cytosol)
   Genes: unknown genes and (UMY_RS18405 or UMY_RS06135) and unknown gene

3. thiamine-phosphate diphosphorylase, EC 2.5.1.3
   2-Methyl-4-amino-5-hydroxymethylpyrimidine diphosphate + 4-Methyl-5-(2-phosphoethyl)-thiazole + proton => Diphosphate + Thiamin monophosphate  (cytosol)
   Genes: UMY_RS07105

4. Thiamine-phosphate diphosphorylase
   2-Methyl-4-amino-5-hydroxymethylpyrimidine diphosphate + 4-Methyl-5-[2-(phosphonooxy)ethyl]-1,3-thiazole-2-carboxylate + 2 proton <=> Carbon dioxide + Diphosphate + Thiamin monophosphate  (cytosol)
   Genes: 1158670.3.2445_5.peg

5. Thiamin Pyrophosphokinase (Ec 2.7.6.2)
   ATP + Thiamin => AMP + proton + Thiamine diphosphate  (cytosol)
   Genes: UMY_RS08670

6. thiaminase, EC 3.5.99.2
   Water + Thiamin => 4-Amino-5-hydroxymethyl-2-methylpyrimidine + 4-Methyl-5-(2-hydroxyethyl)-thiazole + proton  (cytosol)
   Genes: UMY_RS07060

7. hydroxymethylpyrimidine kinase (ATP), EC 2.7.1.49
   4-Amino-5-hydroxymethyl-2-methylpyrimidine + ATP => 4-Amino-2-methyl-5-phosphomethylpyrimidine + ADP + proton  (cytosol)
   Genes: UMY_RS07100

8. phosphomethylpyrimidine kinase, EC 2.7.4.7
   4-Amino-2-methyl-5-phosphomethylpyrimidine + ATP => 2-Methyl-4-amino-5-hydroxymethylpyrimidine diphosphate + ADP  (cytosol)
   Genes: 1158670.3.2444_18.peg

9. hydroxyethylthiazole kinase, EC 2.7.1.50
   4-Methyl-5-(2-hydroxyethyl)-thiazole + ATP => 4-Methyl-5-(2-phosphoethyl)-thiazole + ADP + proton  (cytosol)
   Genes: UMY_RS07110

Genes: UMY_RS07110, UMY_RS07100, 1158670.3.2444_18.peg, 1158670.3.2604_15.peg, UMY_RS18405, UMY_RS06135, UMY_RS08670, UMY_RS07060, UMY_RS07105, 1158670.3.2445_5.peg